ecModel_batch (SysBioChalmers/EnzymeConstrained_humanModels): Fatty acid biosynthesis (part 1 of 2)
Organism: Homo sapiens
216 reactions and 41 genes.

- H+ + NADH + O2 + (7Z,10Z,13Z,16Z)-docosatetraenoyl-CoA -> (4Z,7Z,10Z,13Z,16Z)-docosapentaenoyl-CoA + 2 H2O + NAD+ in the peroxisome. Fatty Acyl Coenzyme A Desaturase (N-C22:4CoA -> N-C22:5CoA) (EC 1.14.19.1), no gene assigned.
- H+ + NADH + O2 + (7Z,10Z,13Z,16Z,19Z)-docosapentaenoyl-CoA -> (4Z,7Z,10Z,13Z,16Z,19Z)-docosahexaenoyl-CoA + 2 H2O + NAD+ in the peroxisome. Fatty Acyl Coenzyme A Desaturase (N-C22:5CoA -> N-C22:6CoA) (EC 1.14.19.1), no gene assigned.
- acetyl-CoA + 20 H+ + 7 malonyl-CoA + 14 NADPH -> 7 CO2 + 8 CoA + 6 H2O + 14 NADP+ + palmitate in the cytosol. B-Ketoacyl Synthetase (Palmitate, N-C16:0) (EC 2.3.1.85), no gene assigned.
- 3 H+ + malonyl-CoA + 2 NADPH + palmitate -> CO2 + CoA + H2O + 2 NADP+ + stearate in the cytosol. Fas180 (EC 2.7.1.91), no gene assigned.
- (11Z)-eicosenoyl-CoA + H2O -> cis-gondoic acid + CoA + H+ in the cytosol. RE3238 (EC 1.3.99.3), no gene assigned.
- H2O + palmitoyl-CoA -> pmet_HMR_0709 in the peroxisome. (arm), encoded by ACOT7 or ACOT2 or PPT1 or BAAT or ENSG00000168452 or ACOT4 or ACOT1 or ACOT6 or ENSG00000206256 or ENSG00000206329 or PPT2 or ENSG00000227600 or ENSG00000228116 or ENSG00000231618 or ENSG00000236649 or ENSG00000239974 or ENSG00000240389 or ENSG00000240592 or EGFL8 or ENSG00000242038 or ENSG00000243897 or ENSG00000244444 or ENSG00000276559.
- pmet_HMR_0709 [peroxisome] + 0.0075075 prot_O00154 [extracellular] -> CoA [peroxisome] + H+ [peroxisome] + palmitate [peroxisome]. (No1), encoded by ACOT7.
- 0.0075075 prot_P49753 [extracellular] + pmet_HMR_0709 [peroxisome] -> CoA [peroxisome] + H+ [peroxisome] + palmitate [peroxisome]. (No2), encoded by ACOT2.
- pmet_HMR_0709 [peroxisome] + 2.442e-05 prot_P50897 [extracellular] -> CoA [peroxisome] + H+ [peroxisome] + palmitate [peroxisome]. (No3), encoded by PPT1.
- pmet_HMR_0709 [peroxisome] + 0.0075075 prot_Q14032 [extracellular] -> CoA [peroxisome] + H+ [peroxisome] + palmitate [peroxisome]. (No4), encoded by BAAT.
- pmet_HMR_0709 [peroxisome] + 1.6734e-05 prot_Q9UMR5 [extracellular] -> CoA [peroxisome] + H+ [peroxisome] + palmitate [peroxisome]. (No5), encoded by ENSG00000168452.
- 0.0075075 prot_Q8N9L9 [extracellular] + pmet_HMR_0709 [peroxisome] -> CoA [peroxisome] + H+ [peroxisome] + palmitate [peroxisome]. (No6), encoded by ACOT4.
- pmet_HMR_0709 [peroxisome] + 0.0075075 prot_Q86TX2 [extracellular] -> CoA [peroxisome] + H+ [peroxisome] + palmitate [peroxisome]. (No7), encoded by ACOT1.
- pmet_HMR_0709 [peroxisome] + 1.6734e-05 prot_Q3I5F7 [extracellular] -> CoA [peroxisome] + H+ [peroxisome] + palmitate [peroxisome]. (No8), encoded by ACOT6.
- dodecanoyl-[ACP] + H2O -> pmet_HMR_2172 in the cytosol. (arm), encoded by OLAH or FASN.
- pmet_HMR_2172 [cytosol] + 7.8027e-06 prot_Q9NV23 [extracellular] -> [ACP] [cytosol] + H+ [cytosol] + lauric acid [cytosol]. (No1), encoded by OLAH.
- [ACP] [cytosol] + acetyl-CoA [cytosol] + 0.00010288 prot_P49327 [extracellular] -> acetyl-[ACP] [cytosol] + CoA [cytosol]. (No1), encoded by FASN.
- acetyl-[ACP] [cytosol] + H+ [cytosol] + malonyl-[ACP] [cytosol] + 6.6138e-11 prot_P49327 [extracellular] -> [ACP] [cytosol] + acetoacetyl-[ACP] [cytosol] + CO2 [cytosol]. Acyl-[Acyl-Carrier-Protein]:Malonyl-[Acyl-Carrier-Protein] C-Acyltransferase (Decarboxylating) Fatty Acid Biosynthesis (No1), encoded by FASN.
- [ACP] + malonyl-CoA -> pmet_HMR_2151 in the cytosol. (arm), encoded by MCAT or FASN.
- pmet_HMR_2151 [cytosol] + 2.7778e-06 prot_Q8IVS2 [extracellular] -> CoA [cytosol] + malonyl-[ACP] [cytosol]. (No1), encoded by MCAT.
- dodecanoyl-[ACP] [cytosol] + H+ [cytosol] + malonyl-[ACP] [cytosol] + 6.6138e-11 prot_P49327 [extracellular] -> [ACP] [cytosol] + 3-oxotetradecanoyl-[ACP] [cytosol] + CO2 [cytosol]. Dodecanoyl-[Acyl-Carrier-Protein]:Malonyl-[Acyl-Carrier-Protein] C-Acyltransferase (Decarboxylating) Fatty Acid Biosynthesis (No1), encoded by FASN.
- butyryl-[ACP] [cytosol] + H+ [cytosol] + malonyl-[ACP] [cytosol] + 6.6138e-11 prot_P49327 [extracellular] -> [ACP] [cytosol] + 3-oxohexanoyl-[ACP] [cytosol] + CO2 [cytosol]. Butyryl-[Acyl-Carrier Protein]:Malonyl-[Acyl-Carrier-Protein] C-Acyltransferase (Decarboxylating) Fatty Acid Biosynthesis (No1), encoded by FASN.
- H+ [cytosol] + hexanoyl-[ACP] [cytosol] + malonyl-[ACP] [cytosol] + 6.6138e-11 prot_P49327 [extracellular] -> [ACP] [cytosol] + 3-oxooctanoyl-[ACP] [cytosol] + CO2 [cytosol]. Hexanoyl-[Acyl-Carrier Protein]:Malonyl-[Acyl-Carrier-Protein] C-Acyltransferase (Decarboxylating) Fatty Acid Biosynthesis (No1), encoded by FASN.
- H+ [cytosol] + malonyl-[ACP] [cytosol] + octanoyl-[ACP] [cytosol] + 6.6138e-11 prot_P49327 [extracellular] -> [ACP] [cytosol] + 3-oxodecanoyl-[ACP] [cytosol] + CO2 [cytosol]. Octanoyl-[Acyl-Carrier Protein]:Malonyl-[Acyl-Carrier-Protein] C-Acyltransferase (Decarboxylating) Fatty Acid Biosynthesis (No1), encoded by FASN.
- decanoyl-[ACP] [cytosol] + H+ [cytosol] + malonyl-[ACP] [cytosol] + 6.6138e-11 prot_P49327 [extracellular] -> [ACP] [cytosol] + 3-oxododecanoyl-[ACP] [cytosol] + CO2 [cytosol]. Decanoyl-[Acyl-Carrier Protein]:Malonyl-[Acyl-Carrier-Protein] C-Acyltransferase (Decarboxylating) Fatty Acid Biosynthesis (No1), encoded by FASN.
- H+ [cytosol] + malonyl-[ACP] [cytosol] + tetradecanoyl-[ACP] [cytosol] + 6.6138e-11 prot_P49327 [extracellular] -> [ACP] [cytosol] + 3-oxohexadecanoyl-[ACP] [cytosol] + CO2 [cytosol]. Tetradecanoyl-[Acyl-Carrier Protein]:Malonyl-[Acyl-Carrier-Protein] C-Acyltransferase (Decarboxylating) Fatty Acid Biosynthesis (No1), encoded by FASN.
- H+ [cytosol] + hexadecanoyl-[ACP] [cytosol] + malonyl-[ACP] [cytosol] + 5.0413e-07 prot_Q9NWU1 [extracellular] -> [ACP] [cytosol] + CO2 [cytosol] + 3-Oxostearoyl-ACP [cytosol]. 3-Oxoacyl-Acp Synthase, Mitochondrial Polyunsaturated Fatty Acid Biosynthesis (No1), encoded by OXSM.
- H+ [cytosol] + NADPH [cytosol] + 3-Oxostearoyl-ACP [cytosol] + 8.0585e-07 prot_P49327 [extracellular] -> NADP+ [cytosol] + 3-Hydroxystearoyl-ACP [cytosol]. Fatty Acid Synthase Polyunsaturated Fatty Acid Biosynthesis (No1), encoded by FASN.
- 3-Hydroxystearoyl-ACP [cytosol] + 6.6138e-11 prot_P49327 [extracellular] -> H2O [cytosol] + (2E)-Octadecenoyl-ACP [cytosol]. Fatty Acid Synthase Polyunsaturated Fatty Acid Biosynthesis (No1), encoded by FASN.
- H+ [cytosol] + NADPH [cytosol] + (2E)-Octadecenoyl-ACP [cytosol] + 8.0585e-07 prot_P49327 [extracellular] -> NADP+ [cytosol] + Stearoyl-ACP [cytosol]. Fatty Acid Synthase Polyunsaturated Fatty Acid Biosynthesis (No1), encoded by FASN.
- H2O [cytosol] + Stearoyl-ACP [cytosol] + 7.8027e-06 prot_Q9NV23 [extracellular] -> [ACP] [cytosol] + stearidonic acid [cytosol]. Oleoyl-Acp Hydrolase (No1), encoded by OLAH.
- 0.00010288 prot_P49327 [extracellular] + pmet_HMR_2151 [cytosol] -> CoA [cytosol] + malonyl-[ACP] [cytosol]. (No2), encoded by FASN.
- 6.6138e-11 prot_P49327 [extracellular] + pmet_HMR_2172 [cytosol] -> [ACP] [cytosol] + H+ [cytosol] + lauric acid [cytosol]. (No2), encoded by FASN.
- H2O + tetradecanoyl-[ACP] -> pmet_HMR_2177 in the cytosol. (arm), encoded by OLAH or FASN.
- 7.8027e-06 prot_Q9NV23 [extracellular] + pmet_HMR_2177 [cytosol] -> [ACP] [cytosol] + H+ [cytosol] + myristic acid [cytosol]. (No1), encoded by OLAH.
- 6.6138e-11 prot_P49327 [extracellular] + pmet_HMR_2177 [cytosol] -> [ACP] [cytosol] + H+ [cytosol] + myristic acid [cytosol]. (No2), encoded by FASN.
- H2O + hexadecanoyl-[ACP] -> pmet_HMR_2182 in the cytosol. (arm), encoded by OLAH or FASN.
- 7.8027e-06 prot_Q9NV23 [extracellular] + pmet_HMR_2182 [cytosol] -> [ACP] [cytosol] + H+ [cytosol] + palmitate [cytosol]. (No1), encoded by OLAH.
- 6.6138e-11 prot_P49327 [extracellular] + pmet_HMR_2182 [cytosol] -> [ACP] [cytosol] + H+ [cytosol] + palmitate [cytosol]. (No2), encoded by FASN.
- H2O + tridecanoyl-[ACP] -> pmet_HMR_2248 in the cytosol. (arm), encoded by OLAH or FASN.
- 7.8027e-06 prot_Q9NV23 [extracellular] + pmet_HMR_2248 [cytosol] -> [ACP] [cytosol] + tridecylic acid [cytosol]. (No1), encoded by OLAH.
- 6.6138e-11 prot_P49327 [extracellular] + pmet_HMR_2248 [cytosol] -> [ACP] [cytosol] + tridecylic acid [cytosol]. (No2), encoded by FASN.
- H2O + pentadecanoyl-[ACP] -> pmet_HMR_2253 in the cytosol. (arm), encoded by OLAH or FASN.
- 7.8027e-06 prot_Q9NV23 [extracellular] + pmet_HMR_2253 [cytosol] -> [ACP] [cytosol] + pentadecylic acid [cytosol]. (No1), encoded by OLAH.
- 6.6138e-11 prot_P49327 [extracellular] + pmet_HMR_2253 [cytosol] -> [ACP] [cytosol] + pentadecylic acid [cytosol]. (No2), encoded by FASN.
- H2O + heptadecanoyl-[ACP] -> pmet_HMR_2258 in the cytosol. (arm), encoded by OLAH or FASN.
- 7.8027e-06 prot_Q9NV23 [extracellular] + pmet_HMR_2258 [cytosol] -> [ACP] [cytosol] + margaric acid [cytosol]. (No1), encoded by OLAH.
- 6.6138e-11 prot_P49327 [extracellular] + pmet_HMR_2258 [cytosol] -> [ACP] [cytosol] + margaric acid [cytosol]. (No2), encoded by FASN.
- H+ [cytosol] + linolenoyl-CoA [cytosol] + NADH [cytosol] + O2 [cytosol] + 0.0073409 prot_O95864 [extracellular] -> (6Z,9Z,12Z,15Z)-octadecatetraenoyl-CoA [cytosol] + 2 H2O [cytosol] + NAD+ [cytosol]. Fatty Acyl Coenzyme A Desaturase (N-C18:2CoA -> N-C18:3CoA) (No1), encoded by FADS2.
- (6Z,9Z,12Z,15Z)-octadecatetraenoyl-CoA + 5 H+ + malonyl-CoA + 4 NADPH + O2 -> pmet_FAEL184 in the cytosol. Fatty-Acyl Coenzyme A Elongation (N-C20:4CoA) (arm), encoded by ELOVL5 or ELOVL4 or ELOVL6 or ELOVL2.
- 0.00010288 prot_Q9NYP7 [extracellular] + pmet_FAEL184 [cytosol] -> (8Z,11Z,14Z,17Z)-eicosatetraenoyl-CoA [cytosol] + CO2 [cytosol] + CoA [cytosol] + 3 H2O [cytosol] + 4 NADP+ [cytosol]. Fatty-Acyl Coenzyme A Elongation (N-C20:4CoA) (No1), encoded by ELOVL5.
- (8Z,11Z,14Z,17Z)-eicosatetraenoyl-CoA [cytosol] + H+ [cytosol] + NADH [cytosol] + O2 [cytosol] + 0.00079365 prot_O60427 [extracellular] -> (5Z,8Z,11Z,14Z,17Z)-eicosapentaenoyl-CoA [cytosol] + 2 H2O [cytosol] + NAD+ [cytosol]. Fatty Acyl Coenzyme A Desaturase (N-C20:4CoA -> N-C20:5CoA) (No1), encoded by FADS1.
- (5Z,8Z,11Z,14Z,17Z)-eicosapentaenoyl-CoA + 5 H+ + malonyl-CoA + 4 NADPH + O2 -> pmet_FAEL205 in the cytosol. Fatty-Acyl Coenzyme A Elongation (N-C20:5CoA) (arm), encoded by ELOVL5 or ELOVL4 or ELOVL6 or ELOVL2.
- 0.00010288 prot_Q9NYP7 [extracellular] + pmet_FAEL205 [cytosol] -> (7Z,10Z,13Z,16Z,19Z)-docosapentaenoyl-CoA [cytosol] + CO2 [cytosol] + CoA [cytosol] + 3 H2O [cytosol] + 4 NADP+ [cytosol]. Fatty-Acyl Coenzyme A Elongation (N-C20:5CoA) (No1), encoded by ELOVL5.
- 0.00010288 prot_Q9GZR5 [extracellular] + pmet_FAEL205 [cytosol] -> (7Z,10Z,13Z,16Z,19Z)-docosapentaenoyl-CoA [cytosol] + CO2 [cytosol] + CoA [cytosol] + 3 H2O [cytosol] + 4 NADP+ [cytosol]. Fatty-Acyl Coenzyme A Elongation (N-C20:5CoA) (No2), encoded by ELOVL4.
- 0.00010288 prot_Q9H5J4 [extracellular] + pmet_FAEL205 [cytosol] -> (7Z,10Z,13Z,16Z,19Z)-docosapentaenoyl-CoA [cytosol] + CO2 [cytosol] + CoA [cytosol] + 3 H2O [cytosol] + 4 NADP+ [cytosol]. Fatty-Acyl Coenzyme A Elongation (N-C20:5CoA) (No3), encoded by ELOVL6.
- 0.00010288 prot_Q9NXB9 [extracellular] + pmet_FAEL205 [cytosol] -> (7Z,10Z,13Z,16Z,19Z)-docosapentaenoyl-CoA [cytosol] + CO2 [cytosol] + CoA [cytosol] + 3 H2O [cytosol] + 4 NADP+ [cytosol]. Fatty-Acyl Coenzyme A Elongation (N-C20:5CoA) (No4), encoded by ELOVL2.
- 0.00010288 prot_Q9GZR5 [extracellular] + pmet_FAEL184 [cytosol] -> (8Z,11Z,14Z,17Z)-eicosatetraenoyl-CoA [cytosol] + CO2 [cytosol] + CoA [cytosol] + 3 H2O [cytosol] + 4 NADP+ [cytosol]. Fatty-Acyl Coenzyme A Elongation (N-C20:4CoA) (No2), encoded by ELOVL4.
- 0.00010288 prot_Q9H5J4 [extracellular] + pmet_FAEL184 [cytosol] -> (8Z,11Z,14Z,17Z)-eicosatetraenoyl-CoA [cytosol] + CO2 [cytosol] + CoA [cytosol] + 3 H2O [cytosol] + 4 NADP+ [cytosol]. Fatty-Acyl Coenzyme A Elongation (N-C20:4CoA) (No3), encoded by ELOVL6.
- 0.00010288 prot_Q9NXB9 [extracellular] + pmet_FAEL184 [cytosol] -> (8Z,11Z,14Z,17Z)-eicosatetraenoyl-CoA [cytosol] + CO2 [cytosol] + CoA [cytosol] + 3 H2O [cytosol] + 4 NADP+ [cytosol]. Fatty-Acyl Coenzyme A Elongation (N-C20:4CoA) (No4), encoded by ELOVL2.
- H+ + linoleoyl-CoA + NADH + O2 -> pmet_DESAT18_9 in the cytosol. Fatty Acyl Coenzyme A Desaturase (N-C18:2CoA -> N-C18:3CoA) (arm), encoded by FADS2 or FADS1.
- 0.0073409 prot_O95864 [extracellular] + pmet_DESAT18_9 [cytosol] -> gamma-linolenoyl-CoA [cytosol] + 2 H2O [cytosol] + NAD+ [cytosol]. Fatty Acyl Coenzyme A Desaturase (N-C18:2CoA -> N-C18:3CoA) (No1), encoded by FADS2.
- gamma-linolenoyl-CoA + 5 H+ + malonyl-CoA + 4 NADPH + O2 -> pmet_FAEL183 in the cytosol. Fatty-Acyl Coenzyme A Elongation (N-C18:3CoA) (arm), encoded by ELOVL5 or ELOVL4 or ELOVL6 or ELOVL2.
- 0.00010288 prot_Q9NYP7 [extracellular] + pmet_FAEL183 [cytosol] -> CO2 [cytosol] + CoA [cytosol] + dihomo-gamma-linolenoyl-CoA [cytosol] + 3 H2O [cytosol] + 4 NADP+ [cytosol]. Fatty-Acyl Coenzyme A Elongation (N-C18:3CoA) (No1), encoded by ELOVL5.
- dihomo-gamma-linolenoyl-CoA [cytosol] + H+ [cytosol] + NADH [cytosol] + O2 [cytosol] + 0.00079365 prot_O60427 [extracellular] -> arachidonyl-CoA [cytosol] + 2 H2O [cytosol] + NAD+ [cytosol]. Fatty Acyl Coenzyme A Desaturase (N-C20:3CoA -> N-C20:4CoA) (No1), encoded by FADS1.
- arachidonyl-CoA + 5 H+ + malonyl-CoA + 4 NADPH + O2 -> pmet_FAEL204 in the cytosol. Fatty-Acyl Coenzyme A Elongation (N-C20:4CoA) (arm), encoded by ELOVL5 or ELOVL4 or ELOVL6 or ELOVL2.
- 0.00010288 prot_Q9NYP7 [extracellular] + pmet_FAEL204 [cytosol] -> (7Z,10Z,13Z,16Z)-docosatetraenoyl-CoA [cytosol] + CO2 [cytosol] + CoA [cytosol] + 3 H2O [cytosol] + 4 NADP+ [cytosol]. Fatty-Acyl Coenzyme A Elongation (N-C20:4CoA) (No1), encoded by ELOVL5.
- 0.00010288 prot_Q9GZR5 [extracellular] + pmet_FAEL204 [cytosol] -> (7Z,10Z,13Z,16Z)-docosatetraenoyl-CoA [cytosol] + CO2 [cytosol] + CoA [cytosol] + 3 H2O [cytosol] + 4 NADP+ [cytosol]. Fatty-Acyl Coenzyme A Elongation (N-C20:4CoA) (No2), encoded by ELOVL4.
- 0.00010288 prot_Q9H5J4 [extracellular] + pmet_FAEL204 [cytosol] -> (7Z,10Z,13Z,16Z)-docosatetraenoyl-CoA [cytosol] + CO2 [cytosol] + CoA [cytosol] + 3 H2O [cytosol] + 4 NADP+ [cytosol]. Fatty-Acyl Coenzyme A Elongation (N-C20:4CoA) (No3), encoded by ELOVL6.
- 0.00010288 prot_Q9NXB9 [extracellular] + pmet_FAEL204 [cytosol] -> (7Z,10Z,13Z,16Z)-docosatetraenoyl-CoA [cytosol] + CO2 [cytosol] + CoA [cytosol] + 3 H2O [cytosol] + 4 NADP+ [cytosol]. Fatty-Acyl Coenzyme A Elongation (N-C20:4CoA) (No4), encoded by ELOVL2.
- 0.00010288 prot_Q9GZR5 [extracellular] + pmet_FAEL183 [cytosol] -> CO2 [cytosol] + CoA [cytosol] + dihomo-gamma-linolenoyl-CoA [cytosol] + 3 H2O [cytosol] + 4 NADP+ [cytosol]. Fatty-Acyl Coenzyme A Elongation (N-C18:3CoA) (No2), encoded by ELOVL4.
- 0.00010288 prot_Q9H5J4 [extracellular] + pmet_FAEL183 [cytosol] -> CO2 [cytosol] + CoA [cytosol] + dihomo-gamma-linolenoyl-CoA [cytosol] + 3 H2O [cytosol] + 4 NADP+ [cytosol]. Fatty-Acyl Coenzyme A Elongation (N-C18:3CoA) (No3), encoded by ELOVL6.
- 0.00010288 prot_Q9NXB9 [extracellular] + pmet_FAEL183 [cytosol] -> CO2 [cytosol] + CoA [cytosol] + dihomo-gamma-linolenoyl-CoA [cytosol] + 3 H2O [cytosol] + 4 NADP+ [cytosol]. Fatty-Acyl Coenzyme A Elongation (N-C18:3CoA) (No4), encoded by ELOVL2.
- 0.00079365 prot_O60427 [extracellular] + pmet_DESAT18_9 [cytosol] -> gamma-linolenoyl-CoA [cytosol] + 2 H2O [cytosol] + NAD+ [cytosol]. Fatty Acyl Coenzyme A Desaturase (N-C18:2CoA -> N-C18:3CoA) (No2), encoded by FADS1.
- acetyl-CoA [cytosol] + 9 H+ [cytosol] + 3 malonyl-CoA [cytosol] + 6 NADPH [cytosol] + 0.00010288 prot_P49327 [extracellular] -> 3 CO2 [cytosol] + 3 CoA [cytosol] + 3 H2O [cytosol] + 6 NADP+ [cytosol] + octanoyl-CoA [cytosol]. Fatty Acyl Coenzyme A Synthase (N-C8:0CoA), Lumped Reaction (No1), encoded by FASN.
- 3 H+ + malonyl-CoA + 2 NADPH + octanoyl-CoA -> CO2 + CoA + decanoyl-CoA + H2O + 2 NADP+ in the cytosol. Fatty Acyl Coenzyme A Synthase (N-C10:0CoA) (EC 2.3.1.86), no gene assigned.
- decanoyl-CoA + 3 H+ + malonyl-CoA + 2 NADPH -> CO2 + CoA + H2O + lauroyl-CoA + 2 NADP+ in the cytosol. Fatty-Acyl Coenzyme A Synthase (N-C12:0CoA) (EC 2.3.1.86), no gene assigned.
- 3 H+ + lauroyl-CoA + malonyl-CoA + 2 NADPH -> CO2 + CoA + H2O + myristoyl-CoA + 2 NADP+ in the cytosol. Fatty-Acyl Coenzyme A Synthase (N-C14:0CoA) (EC 2.3.1.86), no gene assigned.
- 3 H+ + malonyl-CoA + myristoyl-CoA + 2 NADPH -> CO2 + CoA + H2O + 2 NADP+ + palmitoyl-CoA in the cytosol. Fatty-Acyl Coenzyme A Synthase (N-C16:0CoA) (EC 2.3.1.86), no gene assigned.
- 3 H+ + malonyl-CoA + 2 NADPH + palmitoyl-CoA -> CO2 + CoA + H2O + 2 NADP+ + stearoyl-CoA in the cytosol. Fatty-Acyl Coenzyme A Synthase (N-C18:0CoA) (EC 2.3.1.86), no gene assigned.
- H+ [cytosol] + NADH [cytosol] + O2 [cytosol] + stearoyl-CoA [cytosol] + 0.00079365 prot_O00767 [extracellular] -> 2 H2O [cytosol] + NAD+ [cytosol] + oleoyl-CoA [cytosol]. Stearoyl Coenzyme A Desaturase (N-C18:0CoA -> N-C18:1CoA) (No1), encoded by SCD.
- NADP+ + oleoyl-CoA -> H+ + NADPH + Trans,Cis-2,9-Octadecadienoyl Coenzyme A in the cytosol. RE3244C (reversible) (EC 5.1.99.4), no gene assigned.
- H+ + NADPH + Trans,Cis-2,9-Octadecadienoyl Coenzyme A -> NADP+ + oleoyl-CoA in the cytosol. RE3244 (EC 5.1.99.4), no gene assigned.
- H+ [cytosol] + NADH [cytosol] + O2 [cytosol] + oleoyl-CoA [cytosol] + 0.0073409 prot_O95864 [extracellular] -> (6Z,9Z)-octadecadienoyl-CoA [cytosol] + 2 H2O [cytosol] + NAD+ [cytosol]. Fatty Acyl Coenzyme A Desaturase (N-C18:1CoA -> N-C18:2CoA) (No1), encoded by FADS2.
- H2O + Trans,Cis-2,9-Octadecadienoyl Coenzyme A -> 3(S)-Hydroxy-Cis-9-Octadecenoyl Coenzyme A in the cytosol. RE3243C (reversible) (EC 4.2.1.17), no gene assigned.
- 3(S)-Hydroxy-Cis-9-Octadecenoyl Coenzyme A -> H2O + Trans,Cis-2,9-Octadecadienoyl Coenzyme A in the cytosol. RE3243 (EC 4.2.1.17), no gene assigned.
- NADP+ + 3(S)-Hydroxy-Cis-9-Octadecenoyl Coenzyme A -> H+ + NADPH + 3-Oxo-Cis-9-Octadecenoyl Coenzyme A in the cytosol. RE3242C (reversible) (EC 2.3.1.16), no gene assigned.
- H+ + NADPH + 3-Oxo-Cis-9-Octadecenoyl Coenzyme A -> NADP+ + 3(S)-Hydroxy-Cis-9-Octadecenoyl Coenzyme A in the cytosol. RE3242 (EC 2.3.1.16), no gene assigned.
- H+ [cytosol] + NADH [cytosol] + O2 [cytosol] + stearoyl-CoA [cytosol] + 0.00079365 prot_O00767 [extracellular] -> 2 H2O [cytosol] + NAD+ [cytosol] + 11-Octadecenoyl Coenzyme A [cytosol]. Stearoyl Coenzyme A Desaturase (N-C18:0CoA -> N-C18:1CoA) (No1), encoded by SCD.
- H+ [cytosol] + NADH [cytosol] + O2 [cytosol] + 11-Octadecenoyl Coenzyme A [cytosol] + 0.0073409 prot_O95864 [extracellular] -> (6Z,9Z)-octadecadienoyl-CoA [cytosol] + 2 H2O [cytosol] + NAD+ [cytosol]. Fatty Acyl Coenzyme A Desaturase (N-C18:1CoA -> N-C18:2CoA) (No1), encoded by FADS2.
- H+ [cytosol] + NADH [cytosol] + O2 [cytosol] + stearoyl-CoA [cytosol] + 0.00079365 prot_O00767 [extracellular] -> (2E)-octadecenoyl-CoA [cytosol] + 2 H2O [cytosol] + NAD+ [cytosol]. Stearoyl Coenzyme A Desaturase (N-C18:0CoA -> N-C18:1CoA) (No1), encoded by SCD.
- (2E)-octadecenoyl-CoA [cytosol] + H+ [cytosol] + NADH [cytosol] + O2 [cytosol] + 0.0073409 prot_O95864 [extracellular] -> (6Z,9Z)-octadecadienoyl-CoA [cytosol] + 2 H2O [cytosol] + NAD+ [cytosol]. Fatty Acyl Coenzyme A Desaturase (N-C18:1CoA -> N-C18:2CoA) (No1), encoded by FADS2.
- H+ [cytosol] + NADH [cytosol] + O2 [cytosol] + palmitoyl-CoA [cytosol] + 0.00079365 prot_O00767 [extracellular] -> 2 H2O [cytosol] + NAD+ [cytosol] + palmitoleoyl-CoA [cytosol]. Palmitoyl Coenzyme A Desaturase (N-C16:0CoA -> N-C16:1CoA) (No1), encoded by SCD.
- H+ + malonyl-CoA + palmitoleoyl-CoA -> pmet_RE3241C in the cytosol. RE3241C (arm), encoded by ELOVL5 or ELOVL4 or ELOVL6 or ELOVL2.
- 0.00010288 prot_Q9NYP7 [extracellular] + pmet_RE3241C [cytosol] -> CO2 [cytosol] + CoA [cytosol] + 3-Oxo-Cis-9-Octadecenoyl Coenzyme A [cytosol]. RE3241C (No1), encoded by ELOVL5.
- 0.00010288 prot_Q9GZR5 [extracellular] + pmet_RE3241C [cytosol] -> CO2 [cytosol] + CoA [cytosol] + 3-Oxo-Cis-9-Octadecenoyl Coenzyme A [cytosol]. RE3241C (No2), encoded by ELOVL4.
- 0.00010288 prot_Q9H5J4 [extracellular] + pmet_RE3241C [cytosol] -> CO2 [cytosol] + CoA [cytosol] + 3-Oxo-Cis-9-Octadecenoyl Coenzyme A [cytosol]. RE3241C (No3), encoded by ELOVL6.
- 0.00010288 prot_Q9NXB9 [extracellular] + pmet_RE3241C [cytosol] -> CO2 [cytosol] + CoA [cytosol] + 3-Oxo-Cis-9-Octadecenoyl Coenzyme A [cytosol]. RE3241C (No4), encoded by ELOVL2.
- H+ [cytosol] + myristoyl-CoA [cytosol] + NADH [cytosol] + O2 [cytosol] + 0.0073409 prot_O95864 [extracellular] -> 2 H2O [cytosol] + NAD+ [cytosol] + Tetradecenoyl Coenzyme A (N-C14:1) [cytosol]. Desaturation of Myristic Acid to 9-Tetradecenoic Acid (No1), encoded by FADS2.
- HMA [cytosol] + NADP+ [cytosol] + 6.6138e-11 prot_P49327 [extracellular] -> 3-oxotetradecanoyl-[ACP] [cytosol] + NADPH [cytosol]. (3R)-3-Hydroxytetradecanoyl-[Acyl-Carrier-Protein]:NADP+ Oxidoreductase Fatty Acid Biosynthesis (No1), encoded by FASN.
- H+ + malonyl-CoA + eicosanoyl-CoA + 0.00010684 prot_Q9Y4K0 -> CO2 + CoA + 3-oxodocosanoyl-CoA in the extracellular. RE0569E (No1), encoded by LOXL2.
- H+ [lysosome] + palmitoyl-CoA [lysosome] + malonyl-CoA [lysosome] + 1.5632e-07 prot_P10619 [extracellular] -> CoA [lysosome] + CO2 [lysosome] + 3-oxooctadecanoyl-CoA [lysosome]. RE0580L (No1), encoded by CTSA.
- H+ + malonyl-CoA + palmitoyl-CoA -> pmet_RE0580R in the endoplasmic reticulum. RE0580R (arm), encoded by ELOVL5 or ELOVL1 or ELOVL6 or ELOVL2.
- 0.00010288 prot_Q9NYP7 [extracellular] + pmet_RE0580R [endoplasmic reticulum] -> CO2 [endoplasmic reticulum] + CoA [endoplasmic reticulum] + 3-oxooctadecanoyl-CoA [endoplasmic reticulum]. RE0580R (No1), encoded by ELOVL5.
- H+ [endoplasmic reticulum] + NADPH [endoplasmic reticulum] + 3-oxooctadecanoyl-CoA [endoplasmic reticulum] + 3.8052e-06 prot_Q9BW60 [extracellular] -> NADP+ [endoplasmic reticulum] + 3-hydroxyoctadecanoyl-CoA [endoplasmic reticulum]. RE0581R (No1), encoded by ELOVL1.
- NADP+ [endoplasmic reticulum] + 3-hydroxyoctadecanoyl-CoA [endoplasmic reticulum] + 1.4172e-07 prot_Q9BW60 [extracellular] -> H+ [endoplasmic reticulum] + NADPH [endoplasmic reticulum] + 3-oxooctadecanoyl-CoA [endoplasmic reticulum]. RE0581R (reversible) (No1), encoded by ELOVL1.
- 0.00010288 prot_Q9BW60 [extracellular] + pmet_RE0580R [endoplasmic reticulum] -> CO2 [endoplasmic reticulum] + CoA [endoplasmic reticulum] + 3-oxooctadecanoyl-CoA [endoplasmic reticulum]. RE0580R (No2), encoded by ELOVL1.
- 0.00010288 prot_Q9H5J4 [extracellular] + pmet_RE0580R [endoplasmic reticulum] -> CO2 [endoplasmic reticulum] + CoA [endoplasmic reticulum] + 3-oxooctadecanoyl-CoA [endoplasmic reticulum]. RE0580R (No3), encoded by ELOVL6.